One subsystem of AGORA 1.03 Ureibacillus thermosphaericus str. Thermo-BF, a genome-scale metabolic model of Ureibacillus thermosphaericus str. Thermo-BF: 4 reactions and 4 genes.

1. Adenine Phosphoribosyltransferase, EC 2.4.2.7, 2.4.2.8
   Adenine + 5-Phospho-alpha-D-ribose 1-diphosphate → AMP + Diphosphate  (cytosol)
   Genes: g.24961.CDS.1429

2. Guanine Phosphoribosyltransferase, EC 2.4.2.22, 2.4.2.7, 2.4.2.8
   Guanine + 5-Phospho-alpha-D-ribose 1-diphosphate → GMP + Diphosphate  (cytosol)
   Genes: g.24961.CDS.2721

3. Hypoxanthine Phosphoribosyltransferase (Hypoxanthine), EC 2.4.2.8
   Hypoxanthine + 5-Phospho-alpha-D-ribose 1-diphosphate → IMP + Diphosphate  (cytosol)
   Genes: g.24961.CDS.2721

4. uracil phosphoribosyltransferase, EC 2.4.2.9
   5-Phospho-alpha-D-ribose 1-diphosphate + uracil → Diphosphate + UMP  (cytosol)
   Genes: g.24961.CDS.325 and (g.24961.CDS.325 or g.24961.CDS.441)

Genes: g.24961.CDS.1429, g.24961.CDS.2721, g.24961.CDS.325, g.24961.CDS.441

Subsystem: Nucleotide salvage pathway